One subsystem of AGORA2 Staphylococcus aureus M0347, a genome-scale metabolic model of Staphylococcus aureus M0347, version 2.01: 5 reactions and 3 genes.

- Water + Sucrose 6-phosphate => D-Fructose + D-Glucose 6-phosphate in the cytosol. beta-fructofuranosidase (EC 3.2.1.26), no gene assigned.
- Water + Maltose => 2 D-glucose in the cytosol. Alpha-Glucosidase (EC 3.2.1.20), encoded by SYS_RS11345.
- Water + Maltose 6-phosphate => D-Glucose 6-phosphate + D-glucose in the cytosol. maltose-6-phosphate hydrolase (EC 3.2.1.122), no gene assigned.
- Acetyl-CoA + Maltose <=> Acetyl-maltose + Coenzyme A in the cytosol. maltose O-acetyltransferase (EC 2.3.1.79), encoded by SYS_RS16555.
- Water + alpha,alpha-Trehalose 6-phosphate => D-Glucose 6-phosphate + D-glucose in the cytosol. trehalose-6-phosphate hydrolase (EC 3.2.1.93), encoded by SYS_RS06285.

Genes: SYS_RS11345, SYS_RS16555, SYS_RS06285

Subsystem: Starch and sucrose metabolism